De Novo Triacylglycerol Biosynthesis TG(22:1(13Z)/15:0/24:1(15Z)) (SMP0023414, PW024289)

Organism: Homo sapiens
Category: Metabolic

Description:
A triglyceride (TG, triacylglycerol, TAG, or triacylglyceride) is an ester derived from glycerol and three fatty acids. Triglycerides are the main constituents of body fat in humans and other animals, as well as vegetable fat. They are also present in the blood to enable the bidirectional transference of adipose fat and blood glucose from the liver, and are a major component of human skin oils. (Wikipedia) De novo biosynthesis of triglycerides is also known as the phosphatidic acid pathway, and it is mainly associated with the liver and adipose tissue. All membrane-localized enzymes are coloured dark green in the image. First, dihydroxyacetone phosphate (or glycerone phosphate) from glycolysis is used by the cytosolic enzyme glycerol-3-phosphate dehydrogenase [NAD(+)] to synthesize sn-glycerol 3-phosphate. Second, the mitochondrial outer membrane enzyme glycerol-3-phosphate acyltransferase esterifies an acyl-group to the sn-1 position of sn-glycerol 3-phosphate to form 1-acyl-sn-glycerol 3-phosphate (lysophosphatidic acid or LPA). The next three steps are localized to the endoplasmic reticulum membrane. The enzyme 1-acyl-sn-glycerol-3-phosphate acyltransferase converts LPA into phosphatidic acid (1,2-diacyl-sn-glycerol 3-phosphate) by esterifying an acyl-group to the sn-2 position of the glycerol backbone. Next, magnesium-dependent phosphatidate phosphatase catalyzes the conversion of phosphatidic acid into diacylglycerol. Last, the enzyme diacylglycerol O-acyltransferase synthesizes triacylglycerol from diacylglycerol and a fatty acyl-CoA.

Proteins:
Glycerol-3-phosphate acyltransferase 1, mitochondrial (GPAM, Q9HCL2); Glycerol-3-phosphate dehydrogenase [NAD(+)], cytoplasmic (GPD1, P21695); 1-acyl-sn-glycerol-3-phosphate acyltransferase alpha (AGPAT1, Q99943); Diacylglycerol O-acyltransferase 1 (DGAT1, O75907); Phosphatidate phosphatase LPIN1 (LPIN1, Q14693)

Metabolites:
Coenzyme A; DG(22:1(13Z)/15:0/0:0); Dihydroxyacetone phosphate; Erucoyl-CoA; Glycerol 3-phosphate; Hydrogen Ion; LPA(22:1(13Z)/0:0); NAD; NADH; Nervonoyl-CoA; PA(22:1(13Z)/15:0); Pentadecanoyl-CoA; Phosphate; TG(22:1(13Z)/15:0/24:1(15Z)); Water

Steps:
1. NADH + Dihydroxyacetone phosphate + Hydrogen Ion => NAD + Glycerol 3-phosphate; enzyme: Glycerol-3-phosphate dehydrogenase [NAD(+)], cytoplasmic (GPD1)
2. Glycerol 3-phosphate + Erucoyl-CoA => Coenzyme A + LPA(22:1(13Z)/0:0); enzyme: Glycerol-3-phosphate acyltransferase 1, mitochondrial (GPAM)
3. LPA(22:1(13Z)/0:0) + Pentadecanoyl-CoA => Coenzyme A + PA(22:1(13Z)/15:0); enzyme: 1-acyl-sn-glycerol-3-phosphate acyltransferase alpha (AGPAT1)
4. Water + PA(22:1(13Z)/15:0) => DG(22:1(13Z)/15:0/0:0) + Phosphate; enzyme: Phosphatidate phosphatase LPIN1 (LPIN1)
5. Nervonoyl-CoA + DG(22:1(13Z)/15:0/0:0) => TG(22:1(13Z)/15:0/24:1(15Z)) + Coenzyme A; enzyme: Diacylglycerol O-acyltransferase 1 (DGAT1)

Linked pathways:
Glycolysis via Dihydroxyacetone phosphate

References:
PMID 18238778, PMID 21873652, PMID 16214399, PMID 8944226, PMID 24549054, PMID 7772607, PMID 14702039, PMID 17974005